A KEGG organism pathway
Organism: Pseudomonas simiae PICF7 (Prokaryotes > Bacteria > other Gammaproteobacteria > Pseudomonas)
Derived from the reference map by orthology, which does not show that the pathway is active here.
Only part of this genome's gene assignments is listed here.

## Interactions and regulation (reference wiring, genes placed by orthology)
  UDPMurNAc(oyl-L-Ala-D-gamma-Glu-L-Lys-D-Ala-D-Ala) inhibits PFLUOLIPICF721695 [ampR].
  PFLUOLIPICF721695 [ampR] represses expression of ampC.
  PFLUOLIPICF700580 [nagZ] indirectly inhibits PFLUOLIPICF721695 [ampR].
  PFLUOLIPICF723010 [oprD] activates beta-Lactam antibiotics.
  beta-Lactam antibiotics inhibits PFLUOLIPICF727320 [mrdA] and PFLUOLIPICF724810 [acrB].
  PFLUOLIPICF721620 [parR] represses expression of PFLUOLIPICF723010 [oprD].
  ampC inhibits beta-Lactam antibiotics.

## Genes
  PFLUOLIPICF700580: beta-hexosaminidase [K01207; EC 3.2.1.52]
  ampC (PFLUOLIPICF721690): beta-lactamase class C [K01467; EC 3.5.2.6]
  PFLUOLIPICF727320: penicillin-binding protein 2 [K05515; EC 3.4.16.4]
  PFLUOLIPICF721695: LysR family transcriptional regulator [K17850]
  PFLUOLIPICF721620: transcriptional regulator [K18073]
  PFLUOLIPICF723010: porin [K18093; EC 3.4.21.-]
  PFLUOLIPICF724810: acriflavine resistance protein B [K18138]

Name of this pathway: beta-Lactam resistance - Pseudomonas simiae PICF7
KEGG pathway pff01501
Class: Human Diseases > Drug resistance: antimicrobial
